blankName (saracardoso/Metabolic_Models): Peptide metabolism (part 1 of 2)
Organism: Homo sapiens
242 reactions.

1. Metabolism (Formation/Degradation) of AlaArgCys
   2 H2O + Alanyl-Arginyl-Cysteine => alanine + arginine + cysteine  (cytosol) Closed in the default model.

2. Metabolism (Formation/Degradation) of ArgAlaAla
   arginine + D-alanyl-D-alanine => H2O + Arginyl-Alanyl-Alanine  (cytosol) Closed in the default model.

3. Metabolism (Formation/Degradation) of ArgGlyGly
   arginine + Glycyl-Glycine => H2O + Arginyl-Glycyl-Glycine  (cytosol) Closed in the default model.

4. Metabolism (Formation/Degradation) of AlaArgGly
   2 H2O + Alanyl-Arginyl-Glycine => alanine + arginine + glycine  (cytosol) Closed in the default model.

5. Metabolism (Formation/Degradation) of AlaAsnLeu
   2 H2O + Alanyl-Asparaginyl-Leucine => alanine + asparagine + leucine  (cytosol) Closed in the default model.

6. Metabolism (Formation/Degradation) of AlaGlyLys
   2 H2O + Alanyl-Glycyl-Lysine => alanine + glycine + lysine  (cytosol) Closed in the default model.

7. Metabolism (Formation/Degradation) of AlaHisAla
   2 H2O + Alanyl-Histidyl-Alanine => 2 alanine + histidine  (cytosol) Closed in the default model.

8. Metabolism (Formation/Degradation) of AlaLysThr
   2 H2O + Alanyl-Lysine-Threonine => alanine + lysine + threonine  (cytosol) Closed in the default model.

9. Metabolism (Formation/Degradation) of ArgAlaPhe
   2 H2O + Arginyl-Alanine-Phenylalanine => alanine + arginine + phenylalanine  (cytosol) Closed in the default model.

10. Metabolism (Formation/Degradation) of ArgAlaThr
   2 H2O + Arginyl-Alanyl-Threonine => alanine + arginine + threonine  (cytosol) Closed in the default model.

11. Metabolism (Formation/Degradation) of ArgArg
   H2O + Arginyl-Arginine => 2 arginine  (cytosol) Closed in the default model.

12. Metabolism (Formation/Degradation) of ArgArgLys
   2 H2O + Arginyl-Arginyl-Lysine => 2 arginine + lysine  (cytosol) Closed in the default model.

13. Metabolism (Formation/Degradation) of ArgArgMet
   2 H2O + Arginyl-Arginyl-Metheonine => 2 arginine + methionine  (cytosol) Closed in the default model.

14. Metabolism (Formation/Degradation) of ArgCysGly
   2 H2O + Arginyl-Cystinyl-Glycine => arginine + cysteine + glycine  (cytosol) Closed in the default model.

15. Metabolism (Formation/Degradation) of ArgCysSer
   2 H2O + Arginyl-Cystinyl-Serine => arginine + cysteine + serine  (cytosol) Closed in the default model.

16. Metabolism (Formation/Degradation) of ArgGluGlu
   2 H2O + Arginyl-Glutamyl-Glutamate => arginine + 2 glutamate  (cytosol) Closed in the default model.

17. Metabolism (Formation/Degradation) of ArgGluPro
   2 H2O + Arginyl-Glutamyl-Proline => arginine + glutamate + proline  (cytosol) Closed in the default model.

18. Metabolism (Formation/Degradation) of ArgHisThr
   2 H2O + Arginyl-Histidyl-Threonine => arginine + histidine + threonine  (cytosol) Closed in the default model.

19. Metabolism (Formation/Degradation) of ArgLeuPhe
   2 H2O + Arginyl-Leucyl-Phenylalanine => arginine + leucine + phenylalanine  (cytosol) Closed in the default model.

20. Metabolism (Formation/Degradation) of ArgLysAsp
   2 H2O + Arginyl-Lysyl-Aspartate => arginine + aspartate + lysine  (cytosol) Closed in the default model.

21. Metabolism (Formation/Degradation) of ArgPheArg
   2 H2O + Arginyl-Phenylalanine-Arginine => 2 arginine + phenylalanine  (cytosol) Closed in the default model.

22. Metabolism (Formation/Degradation) of ArgProMet
   2 H2O + Arginyl-Prolyl-Methionine => arginine + methionine + proline  (cytosol) Closed in the default model.

23. Metabolism (Formation/Degradation) of ArgProThr
   2 H2O + Arginyl-Prolyl-Threonine => arginine + proline + threonine  (cytosol) Closed in the default model.

24. Metabolism (Formation/Degradation) of ArgSerSer
   2 H2O + Arginyl-Seryl-Serine => arginine + 2 serine  (cytosol) Closed in the default model.

25. Metabolism (Formation/Degradation) of ArgtyrVal
   2 H2O + Argtyrval => arginine + tyrosine + valine  (cytosol) Closed in the default model.

26. Metabolism (Formation/Degradation) of ArgValCys
   2 H2O + Arginyl-Valyl-Cysteine => arginine + cysteine + valine  (cytosol) Closed in the default model.

27. Metabolism (Formation/Degradation) of ArgValTrp
   2 H2O + Arginyl-Valyl-Tryptophan => arginine + tryptophan + valine  (cytosol) Closed in the default model.

28. Metabolism (Formation/Degradation) of TrpGlyLeu
   tryptophan + Glycylleucine => H2O + Tryptophanyl-Glycyl-Leucine  (cytosol) Closed in the default model.

29. Metabolism (Formation/Degradation) of TrpGlyPhe
   tryptophan + Glycyl-Phenylalanine => H2O + Tryptophanyl-Glycyl-Phenylalanine  (cytosol) Closed in the default model.

30. Metabolism (Formation/Degradation) of TrpProGly
   tryptophan + L-Prolinylglycine => H+ + H2O + Tryptophanyl-Prolyl-Glycine  (cytosol) Closed in the default model.

31. Metabolism (Formation/Degradation) of AsnAsnArg
   2 H2O + Asparaginyl-Asparaginyl-Arginine => arginine + 2 asparagine  (cytosol) Closed in the default model.

32. Metabolism (Formation/Degradation) of AsnCysCys
   2 H2O + Asparaginyl-Cysteinyl-Cysteine => asparagine + 2 cysteine  (cytosol) Closed in the default model.

33. Metabolism (Formation/Degradation) of AsnMetPro
   2 H2O + Asparaginyl-Methionyl-Proline => asparagine + methionine + proline  (cytosol) Closed in the default model.

34. Metabolism (Formation/Degradation) of AsnPheAsp
   2 H2O + Asparaginyl-Phenylalanyl-Aspartate => asparagine + aspartate + phenylalanine  (cytosol) Closed in the default model.

35. Metabolism (Formation/Degradation) of AsnPheCys
   2 H2O + Asparaginyl-Phenylalanyl-Cysteine => asparagine + cysteine + phenylalanine  (cytosol) Closed in the default model.

36. Metabolism (Formation/Degradation) of AsntyrGly
   2 H2O + Asparaginyl-Tyrosyl-Glycine => asparagine + glycine + tyrosine  (cytosol) Closed in the default model.

37. Metabolism (Formation/Degradation) of AsntyrPhe
   2 H2O + Asparaginyl-Tyrosyl-Phenylalanine => asparagine + phenylalanine + tyrosine  (cytosol) Closed in the default model.

38. Metabolism (Formation/Degradation) of AsntyrThr
   2 H2O + Asparaginyl-Tyrosyl-Threonine => asparagine + threonine + tyrosine  (cytosol) Closed in the default model.

39. Metabolism (Formation/Degradation) of AspAlaArg
   2 H2O + Asparaginyl-Alanyl-Arginine => alanine + arginine + aspartate  (cytosol) Closed in the default model.

40. Metabolism (Formation/Degradation) of AspAsnGlu
   2 H2O + Aspartyl-Asparaginyl-Glutamate => asparagine + aspartate + glutamate  (cytosol) Closed in the default model.

41. Metabolism (Formation/Degradation) of AspGlu
   H2O + Aspartyl-Glutamate => aspartate + glutamate  (cytosol) Closed in the default model.

42. Metabolism (Formation/Degradation) of AspGluPro
   2 H2O + Aspartyl-Glutamyl-Proline => aspartate + glutamate + proline  (cytosol) Closed in the default model.

43. Metabolism (Formation/Degradation) of AspGluTrp
   2 H2O + Aspartyl-Glutamyl-Tryptophan => aspartate + glutamate + tryptophan  (cytosol) Closed in the default model.

44. Metabolism (Formation/Degradation) of AspHisCys
   2 H2O + Aspartyl-Histidyl-Cysteine => aspartate + cysteine + histidine  (cytosol) Closed in the default model.

45. Metabolism (Formation/Degradation) of AspHisPro
   2 H2O + Aspartyl-Histidyl-Proline => aspartate + histidine + proline  (cytosol) Closed in the default model.

46. Metabolism (Formation/Degradation) of AspLysGlu
   2 H2O + Aspartyl-Lysyl-Glutamate => aspartate + glutamate + lysine  (cytosol) Closed in the default model.

47. Metabolism (Formation/Degradation) of AspLysHis
   2 H2O + Aspartyl-Lysyl-Histidine => aspartate + histidine + lysine  (cytosol) Closed in the default model.

48. Metabolism (Formation/Degradation) of AspMetAsp
   2 H2O + Aspartyl-Methionyl-Aspartate => 2 aspartate + methionine  (cytosol) Closed in the default model.

49. Metabolism (Formation/Degradation) of AspProLys
   2 H2O + Aspartyl-Prolyl-Lysine => aspartate + lysine + proline  (cytosol) Closed in the default model.

50. Metabolism (Formation/Degradation) of AspValAsn
   2 H2O + Aspartyl-Valyl-Asparagine => asparagine + aspartate + valine  (cytosol) Closed in the default model.

51. Metabolism (Formation/Degradation) of CysAsnMet
   2 H2O + Cystyl-Asparaginyl-Methionine => asparagine + cysteine + methionine  (cytosol) Closed in the default model.

52. Metabolism (Formation/Degradation) of CysAspPhe
   2 H2O + Cystyl-Aspartyl-Phenylalanine => aspartate + cysteine + phenylalanine  (cytosol) Closed in the default model.

53. Metabolism (Formation/Degradation) of CysCys
   H2O + Cystyl-Cysteine => 2 cysteine  (cytosol) Closed in the default model.

54. Metabolism (Formation/Degradation) of CysGlnMet
   2 H2O + Cystyl-Glutaminyl-Methionine => cysteine + glutamine + methionine  (cytosol) Closed in the default model.

55. Metabolism (Formation/Degradation) of CysGluHis
   2 H2O + Cystyl-Glutamyl-Histidine => cysteine + glutamate + histidine  (cytosol) Closed in the default model.

56. Metabolism (Formation/Degradation) of CysGluTrp
   2 H2O + Cystyl-Glutamyl-Tryptophan => cysteine + glutamate + tryptophan  (cytosol) Closed in the default model.

57. Metabolism (Formation/Degradation) of CysLeuThr
   2 H2O + Cystyl-Leucyl-Threonine => cysteine + leucine + threonine  (cytosol) Closed in the default model.

58. Metabolism (Formation/Degradation) of CysSerMet
   2 H2O + Cystyl-Seryl-Methionine => cysteine + methionine + serine  (cytosol) Closed in the default model.

59. Metabolism (Formation/Degradation) of CystyrAsn
   2 H2O + Cystyl-Tyrosyl-Asparagine => asparagine + cysteine + tyrosine  (cytosol) Closed in the default model.

60. Metabolism (Formation/Degradation) of GlnAsnGln
   2 H2O + Glutaminyl-Asparaginyl-Glutamine => asparagine + 2 glutamine  (cytosol) Closed in the default model.

61. Metabolism (Formation/Degradation) of GlnHisHis
   2 H2O + Glutaminyl-Histidyl-Histidine => glutamine + 2 histidine  (cytosol) Closed in the default model.

62. Metabolism (Formation/Degradation) of GlnHisLys
   2 H2O + Glutaminyl-Histidyl-Lysine => glutamine + histidine + lysine  (cytosol) Closed in the default model.

63. Metabolism (Formation/Degradation) of GlnLysLys
   2 H2O + Glutaminyl-Lysyl-Lysine => glutamine + 2 lysine  (cytosol) Closed in the default model.

64. Metabolism (Formation/Degradation) of GlnLysTrp
   2 H2O + Glutaminyl-Lysyl-Tryptophan => glutamine + lysine + tryptophan  (cytosol) Closed in the default model.

65. Metabolism (Formation/Degradation) of GlnProGlu
   2 H2O + Glutaminyl-Prolyl-Glutamate => glutamate + glutamine + proline  (cytosol) Closed in the default model.

66. Metabolism (Formation/Degradation) of GlnTrpGlu
   2 H2O + Glutaminyl-Tryptophanyl-Glutamate => glutamate + glutamine + tryptophan  (cytosol) Closed in the default model.

67. Metabolism (Formation/Degradation) of GlntyrLeu
   2 H2O + Glutaminyl-Tyrosyl-Leucine => glutamine + leucine + tyrosine  (cytosol) Closed in the default model.

68. Metabolism (Formation/Degradation) of GluArgLeu
   2 H2O + Glutaminyl-Arginyl-Leucine => arginine + glutamate + leucine  (cytosol) Closed in the default model.

69. Metabolism (Formation/Degradation) of GluAsnLeu
   2 H2O + Glutaminyl-Asparaginyl-Leucine => asparagine + glutamate + leucine  (cytosol) Closed in the default model.

70. Metabolism (Formation/Degradation) of GluGlu
   H2O + Glutamyl-Glutamate => 2 glutamate  (cytosol) Closed in the default model.

71. Metabolism (Formation/Degradation) of GluIleLys
   2 H2O + Glutamyl-Isoleucyl-Lysine => glutamate + isoleucine + lysine  (cytosol) Closed in the default model.

72. Metabolism (Formation/Degradation) of GluLeu
   H2O + Glutamyl-Leucine => glutamate + leucine  (cytosol) Closed in the default model.

73. Metabolism (Formation/Degradation) of GluMet
   H2O + Glutamyl-Methionine => glutamate + methionine  (cytosol) Closed in the default model.

74. Metabolism (Formation/Degradation) of GluMetHis
   2 H2O + Glutamyl-Methioninyl-Histidine => glutamate + histidine + methionine  (cytosol) Closed in the default model.

75. Metabolism (Formation/Degradation) of GluThr
   H2O + Glutamyl-Threonine => glutamate + threonine  (cytosol) Closed in the default model.

76. Metabolism (Formation/Degradation) of GluThrLys
   2 H2O + Glutamyl-Threonyl-Lysine => glutamate + lysine + threonine  (cytosol) Closed in the default model.

77. Metabolism (Formation/Degradation) of GluTrpAla
   2 H2O + Glutamyl-Tryptophanyl-Alanine => alanine + glutamate + tryptophan  (cytosol) Closed in the default model.

78. Metabolism (Formation/Degradation) of GlyHisAsn
   2 H2O + Glycyl-Histidyl-Asparagine => asparagine + glycine + histidine  (cytosol) Closed in the default model.

79. Metabolism (Formation/Degradation) of GlyHisLys
   2 H2O + Glycyl-Histidyl-Lysine => glycine + histidine + lysine  (cytosol) Closed in the default model.

80. Metabolism (Formation/Degradation) of GlyLysCys
   2 H2O + Glycyl-Lysyl-Cysteine => cysteine + glycine + lysine  (cytosol) Closed in the default model.

81. Metabolism (Formation/Degradation) of GlyLysPhe
   2 H2O + Glycyl-Lysyl-Phenylalanine => glycine + lysine + phenylalanine  (cytosol) Closed in the default model.

82. Metabolism (Formation/Degradation) of GlytyrLys
   2 H2O + Glycyl-Tyrosyl-Lysine => glycine + lysine + tyrosine  (cytosol) Closed in the default model.

83. Metabolism (Formation/Degradation) of GlyValHis
   2 H2O + Glycyl-Valyl-Histidine => glycine + histidine + valine  (cytosol) Closed in the default model.

84. Metabolism (Formation/Degradation) of HisArgCys
   2 H2O + Histidyl-Arginyl-Cysteine => arginine + cysteine + histidine  (cytosol) Closed in the default model.

85. Metabolism (Formation/Degradation) of HisArgSer
   2 H2O + Histidyl-Arginyl-Serine => arginine + histidine + serine  (cytosol) Closed in the default model.

86. Metabolism (Formation/Degradation) of HisAsp
   H2O + Histidyl-Aspartate => aspartate + histidine  (cytosol) Closed in the default model.

87. Metabolism (Formation/Degradation) of HisCysCys
   2 H2O + Histidyl-Cystyl-Cysteine => 2 cysteine + histidine  (cytosol) Closed in the default model.

88. Metabolism (Formation/Degradation) of HisGlnAla
   2 H2O + Histidyl-Glutaminyl-Alanine => alanine + glutamine + histidine  (cytosol) Closed in the default model.

89. Metabolism (Formation/Degradation) of HisGlu
   H2O + Histidyl-Glutamate => glutamate + histidine  (cytosol) Closed in the default model.

90. Metabolism (Formation/Degradation) of HisGluGln
   2 H2O + Histidyl-Glutamyl-Glutamine => glutamate + glutamine + histidine  (cytosol) Closed in the default model.

91. Metabolism (Formation/Degradation) of HisGlyLys
   2 H2O + Histidyl-Lysyl-Lysine => glycine + histidine + lysine  (cytosol) Closed in the default model.

92. Metabolism (Formation/Degradation) of HisHisLys
   2 H2O + Histidyl-Histidyl-Lysine => 2 histidine + lysine  (cytosol) Closed in the default model.

93. Metabolism (Formation/Degradation) of HisLysAla
   2 H2O + Histidyl-Lysyl-Alanine => alanine + histidine + lysine  (cytosol) Closed in the default model.

94. Metabolism (Formation/Degradation) of HisLysGlu
   2 H2O + Histidyl-Lysyl-Glutamate => glutamate + histidine + lysine  (cytosol) Closed in the default model.

95. Metabolism (Formation/Degradation) of HisLysIle
   2 H2O + Histidyl-Lysyl-Isoleucine => histidine + isoleucine + lysine  (cytosol) Closed in the default model.

96. Metabolism (Formation/Degradation) of HisLysThr
   2 H2O + Histidyl-Lysyl-Threonine => histidine + lysine + threonine  (cytosol) Closed in the default model.

97. Metabolism (Formation/Degradation) of HisLysVal
   2 H2O + Histidyl-Lysyl-Valine => histidine + lysine + valine  (cytosol) Closed in the default model.

98. Metabolism (Formation/Degradation) of HisMet
   H2O + Histidyl-Methionine => histidine + methionine  (cytosol) Closed in the default model.

99. Metabolism (Formation/Degradation) of HisMetGln
   2 H2O + Histidyl-Methionyl-Glutamine => glutamine + histidine + methionine  (cytosol) Closed in the default model.

100. Metabolism (Formation/Degradation) of HisPheArg
   2 H2O + Histidyl-Phenylalanyl-Arginine => arginine + histidine + phenylalanine  (cytosol) Closed in the default model.

101. Metabolism (Formation/Degradation) of HisProLys
   2 H2O + Histidyl-Prolyl-Lysine => histidine + lysine + proline  (cytosol) Closed in the default model.

102. Metabolism (Formation/Degradation) of HisTrpHis
   2 H2O + Histidyl-Tryptophanyl-Histidine => 2 histidine + tryptophan  (cytosol) Closed in the default model.

103. Metabolism (Formation/Degradation) of IleArgIle
   2 H2O + Isoleucyl-Arginyl-Isoleucine => arginine + 2 isoleucine  (cytosol) Closed in the default model.

104. Metabolism (Formation/Degradation) of IleAsnHis
   2 H2O + Isoleucyl-Asparaginyl-Histidine => asparagine + histidine + isoleucine  (cytosol) Closed in the default model.

105. Metabolism (Formation/Degradation) of IleAsp
   H2O + Isolecyl-Aspartate => aspartate + isoleucine  (cytosol) Closed in the default model.

106. Metabolism (Formation/Degradation) of IleGlnGlu
   2 H2O + Isolecyl-Glutaminyl-Glutamate => glutamate + glutamine + isoleucine  (cytosol) Closed in the default model.

107. Metabolism (Formation/Degradation) of IleGlyArg
   2 H2O + Isolecyl-Glycyl-Arginine => arginine + glycine + isoleucine  (cytosol) Closed in the default model.

108. Metabolism (Formation/Degradation) of IleProLys
   2 H2O + Isolecyl-Prolyl-Lysine => isoleucine + lysine + proline  (cytosol) Closed in the default model.

109. Metabolism (Formation/Degradation) of IleSerArg
   2 H2O + Isolecyl-Seryl-Arginine => arginine + isoleucine + serine  (cytosol) Closed in the default model.

110. Metabolism (Formation/Degradation) of IleTrptyr
   2 H2O + Isolecyl-Tryptophanyl-Tyrosine => isoleucine + tryptophan + tyrosine  (cytosol) Closed in the default model.

111. Metabolism (Formation/Degradation) of LeuAlaArg
   2 H2O + Leucyl-Alanyl-Arginine => alanine + arginine + leucine  (cytosol) Closed in the default model.

112. Metabolism (Formation/Degradation) of LeuAsnAsp
   2 H2O + Leucyl-Asparaginyl-Aspartate => asparagine + aspartate + leucine  (cytosol) Closed in the default model.

113. Metabolism (Formation/Degradation) of LeuAspLys
   2 H2O + Leucyl-Aspartyl-Lysine => aspartate + leucine + lysine  (cytosol) Closed in the default model.

114. Metabolism (Formation/Degradation) of LeuLeuTrp
   2 H2O + Leucyl-Leucyl-Tryptophan => 2 leucine + tryptophan  (cytosol) Closed in the default model.

115. Metabolism (Formation/Degradation) of LeuPro
   H2O + Leucyl-Proline => leucine + proline  (cytosol) Closed in the default model.

116. Metabolism (Formation/Degradation) of LeuProArg
   2 H2O + Leucyl-Prolyl-Arginine => arginine + leucine + proline  (cytosol) Closed in the default model.

117. Metabolism (Formation/Degradation) of LeuSerTrp
   2 H2O + Leucyl-Seryl-Tryptophan => leucine + serine + tryptophan  (cytosol) Closed in the default model.

118. Metabolism (Formation/Degradation) of LeuTrp
   H2O + Leucyl-Tryptophan => leucine + tryptophan  (cytosol) Closed in the default model.

119. Metabolism (Formation/Degradation) of LeuTrpArg
   2 H2O + Leucyl-Tryptophanyl-Arginine => arginine + leucine + tryptophan  (cytosol) Closed in the default model.

120. Metabolism (Formation/Degradation) of Leutyrtyr
   2 H2O + Leucyl-Tyrosyl-Tyrosine => leucine + 2 tyrosine  (cytosol) Closed in the default model.

121. Metabolism (Formation/Degradation) of LeuVal
   H2O + Leucyl-Valine => leucine + valine  (cytosol) Closed in the default model.

122. Metabolism (Formation/Degradation) of LysArgLeu
   H+ + 2 H2O + Lysyl-Arginyl-Leucine => arginine + leucine + lysine  (cytosol) Closed in the default model.

123. Metabolism (Formation/Degradation) of LysCysHis
   2 H2O + Lysyl-Cysteinyl-Histidine => cysteine + histidine + lysine  (cytosol) Closed in the default model.